iRS1597 (opencobra/m_model_collection): Streptomycin biosynthesis
Organism: Arabidopsis thaliana
3 reactions and 5 genes.
The model file names no subsystems; reactions are grouped by the subsystem or pathway that their identifiers have in BiGG, VMH, KEGG or MetaCyc, so a group may be only a fragment of its pathway.

1. 1D-myo-Inositol 3-phosphate phosphohydrolase (R01187_c)
   1D-myo-Inositol 3-phosphate + H2O => Orthophosphate + myo-Inositol  (cytoplasm)
   Genes: VTC4

2. dTDPglucose 4,6-hydro-lyase (R06513_c)
   4,6-Dideoxy-4-oxo-dTDP-D-glucose + H2O <=> dTDP-glucose  (cytoplasm)
   Genes: UXS5 or UXS1

3. ATP:1D-1-guanidino-3-amino-1,3-dideoxy-scyllo-inositol (R08844_c)
   ADP + N1-Amidinostreptamine 6-phosphate + 2 H+ <=> ATP + 1D-1-Guanidino-3-amino-1,3-dideoxy-scyllo-inositol  (cytoplasm)
   Genes: SRPK4 and CPK17

Genes: VTC4, UXS5, UXS1, SRPK4, CPK17